Cardiolipin Biosynthesis CL(i-13:0/a-25:0/i-21:0/a-13:0) (SMP0056832, PW057753)

Organism: Homo sapiens
Category: Disease

Description
Cardiolipin (CL) is an important component of the inner mitochondrial membrane where it constitutes about 20% of the total lipid composition. It is essential for the optimal function of numerous enzymes that are involved in mitochondrial energy metabolism. (Wikipedia) Cardiolipin biosynthesis occurs mainly in the mitochondria, but there also exists an alternative synthesis route for CDP-diacylglycerol that takes place in the endoplasmic reticulum. This second route may supplement this pathway. All membrane-localized enzymes are coloured dark green in the image. First, dihydroxyacetone phosphate (or glycerone phosphate) from glycolysis is used by the cytosolic enzyme glycerol-3-phosphate dehydrogenase [NAD(+)] to synthesize sn-glycerol 3-phosphate. Second, the mitochondrial outer membrane enzyme glycerol-3-phosphate acyltransferase esterifies an acyl-group to the sn-1 position of sn-glycerol 3-phosphate to form 1-acyl-sn-glycerol 3-phosphate (lysophosphatidic acid or LPA). Third, the enzyme 1-acyl-sn-glycerol-3-phosphate acyltransferase converts LPA into phosphatidic acid (PA or 1,2-diacyl-sn-glycerol 3-phosphate) by esterifying an acyl-group to the sn-2 position of the glycerol backbone. PA is then transferred to the inner mitochondrial membrane to continue cardiolipin synthesis. Fourth, magnesium-dependent phosphatidate cytidylyltransferase catalyzes the conversion of PA into CDP-diacylglycerol. Fifth, CDP-diacylglycerol--glycerol-3-phosphate 3-phosphatidyltransferase synthesizes phosphatidylglycerophosphate (PGP). Sixth, phosphatidylglycerophosphatase and protein-tyrosine phosphatase dephosphorylates PGP to form phosphatidylglycerol (PG). Last, cardiolipin synthase catalyzes the synthesis of cardiolipin by transferring a phosphatidyl group from a second CDP-diacylglycerol to PG. It requires a divalent metal cation cofactor. Newly synthesized cardiolipins undergo remodeling, a process carried out by the enzyme tafazzin. A mutated tafazzin gene disrupts this post-synthetic remodeling and causes Barth syndrome (BTHS), an X-linked human disease (PMID: 16973164). BTHS patients seem to lack acyl specificity and consequently, many potential cardiolipin species can exist (PMID: 16226238).

Proteins
Phosphatidate cytidylyltransferase 2 (CDS2, O95674); Cardiolipin synthase (CRLS1, Q9UJA2); CDP-diacylglycerol--glycerol-3-phosphate 3-phosphatidyltransferase, mitochondrial (PGS1, Q32NB8); Glycerol-3-phosphate acyltransferase 1, mitochondrial (GPAM, Q9HCL2); Glycerol-3-phosphate dehydrogenase [NAD(+)], cytoplasmic (GPD1, P21695); Phosphatidylglycerophosphatase and protein-tyrosine phosphatase 1 (PTPMT1, Q8WUK0); 1-acyl-sn-glycerol-3-phosphate acyltransferase epsilon (AGPAT5, Q9NUQ2)

Metabolites
Anteisopentacosanoyl-CoA; CDP-DG(i-13:0/a-25:0); CDP-DG(i-21:0/a-13:0); CL(i-13:0/a-25:0/i-21:0/a-13:0); Coenzyme A; Cytidine monophosphate; Cytidine triphosphate; Dihydroxyacetone phosphate; Glycerol 3-phosphate; Hydrogen Ion; Isotridecanoyl-CoA; LPA(i-13:0/0:0); NAD; NADH; PA(i-13:0/a-25:0); PG(i-13:0/a-25:0); PGP(i-13:0/a-25:0); Phosphate; Pyrophosphate; Water

Reactions
1. NADH + Dihydroxyacetone phosphate + Hydrogen Ion => NAD + Glycerol 3-phosphate; catalysed by Glycerol-3-phosphate dehydrogenase [NAD(+)], cytoplasmic (GPD1)
2. Isotridecanoyl-CoA + Glycerol 3-phosphate => Coenzyme A + LPA(i-13:0/0:0); catalysed by Glycerol-3-phosphate acyltransferase 1, mitochondrial (GPAM)
3. LPA(i-13:0/0:0) + Anteisopentacosanoyl-CoA => Coenzyme A + PA(i-13:0/a-25:0); catalysed by 1-acyl-sn-glycerol-3-phosphate acyltransferase epsilon (AGPAT5)
4. Cytidine triphosphate + PA(i-13:0/a-25:0) => CDP-DG(i-13:0/a-25:0) + Pyrophosphate; catalysed by Phosphatidate cytidylyltransferase 2 (CDS2); EC 2.7.7.41
5. CDP-DG(i-13:0/a-25:0) + Glycerol 3-phosphate => Cytidine monophosphate + PGP(i-13:0/a-25:0); catalysed by CDP-diacylglycerol--glycerol-3-phosphate 3-phosphatidyltransferase, mitochondrial (PGS1); EC 2.7.8.5
6. Water + PGP(i-13:0/a-25:0) => PG(i-13:0/a-25:0) + Phosphate; catalysed by Phosphatidylglycerophosphatase and protein-tyrosine phosphatase 1 (PTPMT1)
7. CDP-DG(i-21:0/a-13:0) + PG(i-13:0/a-25:0) => Cytidine monophosphate + CL(i-13:0/a-25:0/i-21:0/a-13:0); catalysed by Cardiolipin synthase (CRLS1)

Linked pathways
Glycolysis via Dihydroxyacetone phosphate

References
PMID 16678169, PMID 21173190, PMID 22409430, PMID 18238778, PMID 16460752, PMID 24549054, PMID 7772607, PMID 14702039, PMID 17974005